Pentose phosphate pathway in an organism or community that the file does not name
Subsystem of GFM_MEintmetabat3119_SEED_model (celawson87/reverseEcology), a genome-scale metabolic model of an organism or community that the file does not name. It holds 6 reactions and 8 genes.
The model file names no subsystems; reactions are grouped by the subsystem or pathway that their identifiers have in BiGG, VMH, KEGG or MetaCyc, so a group may be only a fragment of its pathway.

1. Sedoheptulose-7-phosphate:D-glyceraldehyde-3-phosphate (rxn01200_c0), EC 2.2.1.1
   Sedoheptulose7-phosphate + Glyceraldehyde3-phosphate ⇌ D-Xylulose5-phosphate + ribose-5-phosphate  (cytosol_0)
   Genes: kb|g.236114.CDS.633

2. ATP:D-ribose-5-phosphate pyrophosphotransferase (rxn00770_c0), EC 2.7.6.1
   ATP + ribose-5-phosphate ⇌ AMP + PRPP  (cytosol_0)
   Genes: kb|g.236114.CDS.261

3. D-Ribulose-5-phosphate 3-epimerase (rxn01116_c0), EC 5.1.3.1
   D-Ribulose5-phosphate ⇌ D-Xylulose5-phosphate  (cytosol_0)
   Genes: kb|g.236114.CDS.916

4. Sedoheptulose-7-phosphate:D-glyceraldehyde-3-phosphate (rxn01333_c0), EC 2.2.1.2
   Sedoheptulose7-phosphate + Glyceraldehyde3-phosphate ⇌ D-Erythrose4-phosphate + D-fructose-6-phosphate  (cytosol_0)
   Genes: kb|g.236114.CDS.632

5. D-gluconate hydro-lyase (rxn01121_c0), EC 4.2.1.39
   GLCN → 2-keto-3-deoxygluconate + H2O  (cytosol_0)
   Genes: kb|g.236114.CDS.161 or kb|g.236114.CDS.72 or kb|g.236114.CDS.162

6. ATP:2-dehydro-3-deoxy-D-gluconate 6-phosphotransferase (rxn01123_c0), EC 2.7.1.45
   2-keto-3-deoxygluconate + ATP ⇌ 2-Keto-3-deoxy-6-phosphogluconate + ADP  (cytosol_0)
   Genes: kb|g.236114.CDS.869

Genes: kb|g.236114.CDS.633, kb|g.236114.CDS.632, kb|g.236114.CDS.916, kb|g.236114.CDS.869, kb|g.236114.CDS.161, kb|g.236114.CDS.72, kb|g.236114.CDS.162, kb|g.236114.CDS.261